KBase model GCF_000512915.1: Oxidative Phosphorylation
Organism: Barnesiella viscericola DSM 18177
9 reactions and 12 genes.
The model file names no subsystems; reactions are grouped by the subsystem or pathway that their identifiers have in BiGG, VMH, KEGG or MetaCyc, so a group may be only a fragment of its pathway.

reaction | equation | compartment | EC | gene rule | PMID
hydrogenase (ubiquinone-8: 2 protons) | 2 H+ [cytosol] + H2 [cytosol] + Ubiquinone-8 [cytosol] => 2 H+ [extracellular space] + Ubiquinol-8 [cytosol] | several | 1.18.99.1 | (BARVI_RS10960 and BARVI_RS10965) or (BARVI_RS06060 and cybH [BARVI_RS10955]) | -
succinate dehyrdogenase | FADH2 + Ubiquinone-8 => FAD + H+ + Ubiquinol-8 | cytosol | - | BARVI_RS07425 and BARVI_RS07430 | -
quinone reductase | NADH + H+ + 2-Demethylmenaquinone 8 => NAD + 2-Demethylmenaquinol 8 | cytosol | 1.6.5.2, 1.6.5.3 | BARVI_RS03275 | -
Nitrate reductase (Ubiquinol-8) | 2 H+ [cytosol] + Nitrate [cytosol] + Ubiquinol-8 [cytosol] => H2O [cytosol] + 2 H+ [extracellular space] + Nitrite [cytosol] + Ubiquinone-8 [cytosol] | several | 1.7.99.4 | BARVI_RS10595 | -
Hydrogenase (Demethylmenaquinone-8: 2 protons) | 2 H+ [cytosol] + H2 [cytosol] + 2-Demethylmenaquinone 8 [cytosol] => 2 H+ [extracellular space] + 2-Demethylmenaquinol 8 [cytosol] | several | 1.18.99.1 | BARVI_RS10960 and BARVI_RS10965 | -
NADH dehydrogenase (menaquinone-8 & 0 protons) | NADH + H+ + Menaquinone 8 => NAD + Menaquinol 8 | cytosol | 1.6.5.3 | BARVI_RS03275 | -
cytochrome oxidase bd (menaquinol-8: 2 protons) | 0.5 O2 [cytosol] + 2 H+ [cytosol] + Menaquinol 8 [cytosol] => H2O [cytosol] + 2 H+ [extracellular space] + Menaquinone 8 [cytosol] | several | - | BARVI_RS06060 or cydB [BARVI_RS06065] or BARVI_RS07435 | -
glycerol-3-phosphate dehydrogenase (menaquinone-8) | Glycerol-3-phosphate + Menaquinone 8 => Glycerone-phosphate + Menaquinol 8 | cytosol | 1.1.99.5 | glpB [BARVI_RS09035] and glpA [BARVI_RS09040] | -
Hydrogenase (menaquinone8: 2 protons) | 2 H+ [cytosol] + H2 [cytosol] + Menaquinone 8 [cytosol] => 2 H+ [extracellular space] + Menaquinol 8 [cytosol] | several | 1.18.99.1 | BARVI_RS10960 and BARVI_RS10965 | -

Genes: BARVI_RS10960, BARVI_RS10965, BARVI_RS06060, cybH, BARVI_RS07425, BARVI_RS07430, BARVI_RS03275, glpB, glpA, BARVI_RS10595, cydB, BARVI_RS07435